Metabolic pathways - Neomoorella carbonis (part 3 of 5)
KEGG pathway ncj01100
Organism: Neomoorella carbonis (Prokaryotes > Bacteria > Clostridia > Neomoorella)
The steps and any description are KEGG's general ones. This genome's genes are matched to them by orthology.
Only part of this genome's gene assignments is listed here.

## Riboflavin biosynthesis, plants and bacteria, GTP => riboflavin/FMN/FAD (module M00125, partly present)
5. New starting compound: D-Ribulose 5-phosphate <=> L-3,4-Dihydroxybutan-2-one 4-phosphate. D-Ribulose 5-phosphate <=> L-3,4-Dihydroxybutan-2-one 4-phosphate + Formate (R07281, EC 4.1.99.12). Catalysed by 3,4-dihydroxy 2-butanone 4-phosphate synthase / GTP cyclohydrolase II: ribBA.
6. 5-Amino-6-(1-D-ribitylamino)uracil + L-3,4-Dihydroxybutan-2-one 4-phosphate <=> 6,7-Dimethyl-8-(D-ribityl)lumazine. 5-Amino-6-(1-D-ribitylamino)uracil + L-3,4-Dihydroxybutan-2-one 4-phosphate <=> 6,7-Dimethyl-8-(D-ribityl)lumazine + 2 H2O + Orthophosphate (R04457, EC 2.5.1.78). Catalysed by 6,7-dimethyl-8-ribityllumazine synthase: ribH (MCACP_09670).
7. 6,7-Dimethyl-8-(D-ribityl)lumazine <=> Riboflavin. 2 6,7-Dimethyl-8-(D-ribityl)lumazine <=> Riboflavin + 5-Amino-6-(1-D-ribitylamino)uracil (R00066, EC 2.5.1.9). Catalysed by riboflavin synthase: ribE (MCACP_09650).
8. Riboflavin <=> FMN. ATP + Riboflavin <=> ADP + FMN (R00549, EC 2.7.1.26). Catalysed by riboflavin kinase / FMN adenylyltransferase: ribF (MCACP_11830).
9. FMN <=> FAD. ATP + FMN <=> Diphosphate + FAD (R00161, EC 2.7.7.2). Catalysed by riboflavin kinase / FMN adenylyltransferase: ribF.

## Deoxyribonucleotide biosynthesis, ADP/GDP/CDP/UDP => dATP/dGTP/dCTP/dUTP (module M00053, partly present)
1. ADP <=> dADP. dADP + Thioredoxin disulfide + H2O <=> Thioredoxin + ADP (R02017, EC 1.17.4.1). Catalysed by ribonucleoside-diphosphate reductase alpha chain: MCACP_13100.
2. dADP <=> dATP. ATP + dADP <=> ADP + dATP (R01137, EC 2.7.4.6). Catalysed by nucleoside-diphosphate kinase: ndk.
3. New starting compound: GDP <=> dGDP. dGDP + Thioredoxin disulfide + H2O <=> GDP + Thioredoxin (R02019, EC 1.17.4.1). Catalysed by ribonucleoside-diphosphate reductase alpha chain: MCACP_13100.
4. dGDP <=> dGTP. ATP + dGDP <=> ADP + dGTP (R01857, EC 2.7.4.6). Catalysed by nucleoside-diphosphate kinase: ndk.
5. New starting compound: CDP <=> dCDP. dCDP + Thioredoxin disulfide + H2O <=> Thioredoxin + CDP (R02024, EC 1.17.4.1). Catalysed by ribonucleoside-diphosphate reductase alpha chain: MCACP_13100.
6. dCDP <=> dCTP. ATP + dCDP <=> ADP + dCTP (R02326, EC 2.7.4.6). Catalysed by nucleoside-diphosphate kinase: ndk.
7. New starting compound: UDP <=> dUDP. dUDP + Thioredoxin disulfide + H2O <=> Thioredoxin + UDP (R02018, EC 1.17.4.1). Catalysed by ribonucleoside-diphosphate reductase alpha chain: MCACP_13100.
8. dUDP <=> dUTP. ATP + dUDP <=> ADP + dUTP (R02331, EC 2.7.4.6). Catalysed by nucleoside-diphosphate kinase: ndk.

## Thiamine biosynthesis, prokaryotes, AIR (+ DXP/tyrosine) => TMP/TPP (module M00127, partly present)
1. Sulfur-carrier protein <=> Adenylyl-[sulfur-carrier protein]. Reaction R07459.
2. Adenylyl-[sulfur-carrier protein] <=> Thiocarboxy-[sulfur-carrier protein]. [Enzyme]-S-sulfanylcysteine + Adenylyl-[sulfur-carrier protein] + Reduced acceptor <=> AMP + Thiocarboxy-[sulfur-carrier protein] + [Enzyme]-cysteine + Acceptor (R07461, EC 2.8.1.4). Catalysed by tRNA uracil 4-sulfurtransferase: thiI (MCACP_02130).
3. New starting compound: L-Tyrosine <=> Iminoglycine. L-Tyrosine + S-Adenosyl-L-methionine + Reduced acceptor <=> Iminoglycine + 4-Cresol + 5'-Deoxyadenosine + L-Methionine + Acceptor (R10246, EC 4.1.99.19). Catalysed by 2-iminoacetate synthase: bioB_1 (MCACP_05990), MCACP_19280.
4. 1-Deoxy-D-xylulose 5-phosphate + Iminoglycine + Thiocarboxy-[sulfur-carrier protein] <=> 2-[(2R,5Z)-2-Carboxy-4-methylthiazol-5(2H)-ylidene]ethyl phosphate. 1-Deoxy-D-xylulose 5-phosphate + Iminoglycine + Thiocarboxy-[sulfur-carrier protein] <=> 2-[(2R,5Z)-2-Carboxy-4-methylthiazol-5(2H)-ylidene]ethyl phosphate + Sulfur-carrier protein + 2 H2O (R10247, EC 2.8.1.10). Catalysed by thiazole synthase: thiG (MCACP_05980).
5. 2-[(2R,5Z)-2-Carboxy-4-methylthiazol-5(2H)-ylidene]ethyl phosphate <=> 2-(2-Carboxy-4-methylthiazol-5-yl)ethyl phosphate. Reaction R09977.
6. New starting compound: Aminoimidazole ribotide <=> 4-Amino-2-methyl-5-(phosphooxymethyl)pyrimidine. Aminoimidazole ribotide + S-Adenosyl-L-methionine <=> 4-Amino-2-methyl-5-(phosphooxymethyl)pyrimidine + 5'-Deoxyadenosine + L-Methionine + Formate + CO (R03472, EC 4.1.99.17). Catalysed by phosphomethylpyrimidine synthase: bzaF (MCACP_06440).
7. 4-Amino-2-methyl-5-(phosphooxymethyl)pyrimidine <=> 4-Amino-5-hydroxymethyl-2-methylpyrimidine diphosphate. Reaction R04509 (thiD), as in step 3 of module M00899.
8. 4-Amino-5-hydroxymethyl-2-methylpyrimidine diphosphate + 2-(2-Carboxy-4-methylthiazol-5-yl)ethyl phosphate <=> Thiamin monophosphate. 4-Amino-5-hydroxymethyl-2-methylpyrimidine diphosphate + 2-(2-Carboxy-4-methylthiazol-5-yl)ethyl phosphate <=> Thiamin monophosphate + Diphosphate + CO2 (R10712, EC 2.5.1.3). Catalysed by thiamine-phosphate pyrophosphorylase: thiE_1, thiE_2.
9. Thiamin monophosphate <=> Thiamin diphosphate. ATP + Thiamin monophosphate <=> ADP + Thiamin diphosphate (R00617, EC 2.7.4.16). Catalysed by thiamine-monophosphate kinase: thiL_2 (MCACP_13340).

## Heme biosynthesis, plants and bacteria, glutamate => heme (module M00121, partly present)
1. L-Glutamate <=> L-Glutamyl-tRNA(Glu). tRNA(Glu) + L-Glutamate + ATP <=> L-Glutamyl-tRNA(Glu) + Diphosphate + AMP (R05578, EC 6.1.1.17). Catalysed by glutamyl-tRNA synthetase: gltX1 (MCACP_13050).
2. L-Glutamyl-tRNA(Glu) <=> (S)-4-Amino-5-oxopentanoate. L-Glutamyl-tRNA(Glu) + NADPH + H+ <=> (S)-4-Amino-5-oxopentanoate + tRNA(Glu) + NADP+ (R04109, EC 1.2.1.70). Catalysed by glutamyl-tRNA reductase: hemA (MCACP_14490).
3. (S)-4-Amino-5-oxopentanoate <=> 5-Aminolevulinate. 5-Aminolevulinate <=> (S)-4-Amino-5-oxopentanoate (R02272, EC 5.4.3.8). Catalysed by glutamate-1-semialdehyde 2,1-aminomutase: hemL (MCACP_14410).
4. 5-Aminolevulinate <=> Porphobilinogen. 2 5-Aminolevulinate <=> Porphobilinogen + 2 H2O (R00036, EC 4.2.1.24). Catalysed by porphobilinogen synthase: hemB (MCACP_14450).
5. Porphobilinogen <=> Hydroxymethylbilane. 4 Porphobilinogen + H2O <=> Hydroxymethylbilane + 4 Ammonia (R00084, EC 2.5.1.61). Catalysed by hydroxymethylbilane synthase: hemC (MCACP_14480).
6. Hydroxymethylbilane <=> Uroporphyrinogen III. Hydroxymethylbilane <=> Uroporphyrinogen III + H2O (R03165, EC 4.2.1.75). Catalysed by uroporphyrinogen III methyltransferase / synthase: cysG_1.
7. Uroporphyrinogen III <=> Coproporphyrinogen III. Uroporphyrinogen III <=> Coproporphyrinogen III + 4 CO2 (R03197, EC 4.1.1.37). Catalysed by uroporphyrinogen decarboxylase: hemE_1 (MCACP_00240).
8. Coproporphyrinogen III <=> Protoporphyrinogen IX. Reaction R03220 or R06895.
9. Protoporphyrinogen IX <=> Protoporphyrin. Reaction R03222 or R09489 or R12605.
10. Protoporphyrin <=> Heme. Reaction R00310.

## Cobalamin biosynthesis, aerobic, uroporphyrinogen III => precorrin 2 => cobyrinate a,c-diamide (module M00925, partly present)
1. Uroporphyrinogen III <=> Precorrin 2. Reaction R03194 (cysG_1), as in step 1 of module M00924.
2. Precorrin 2 <=> Precorrin 3A. S-Adenosyl-L-methionine + Precorrin 2 <=> S-Adenosyl-L-homocysteine + Precorrin 3A + H+ (R03948, EC 2.1.1.130). Catalysed by precorrin-2/cobalt-factor-2 C20-methyltransferase: cbiL.
3. Precorrin 3A <=> Precorrin 3B. Reaction R05217.
4. Precorrin 3B <=> Precorrin 4. S-Adenosyl-L-methionine + Precorrin 3B <=> S-Adenosyl-L-homocysteine + Precorrin 4 (R05180, EC 2.1.1.131). Catalysed by precorrin-3B C17-methyltransferase / cobalt-factor III methyltransferase: cbiH.
5. Precorrin 4 <=> Precorrin 5. S-Adenosyl-L-methionine + Precorrin 4 <=> S-Adenosyl-L-homocysteine + Precorrin 5 (R05181, EC 2.1.1.133). Catalysed by precorrin-4/cobalt-precorrin-4 C11-methyltransferase: cbiF.
6. Precorrin 5 <=> Precorrin 6X. Reaction R05219.
7. Precorrin 6X <=> Precorrin 6Y. Precorrin 6Y + NADP+ <=> Precorrin 6X + NADPH + H+ (R05150, EC 1.3.1.54). Catalysed by precorrin-6A/cobalt-precorrin-6A reductase: cbiJ_1, cbiJ_2.
8. Precorrin 6Y <=> Precorrin 8X. Reaction R05149.
9. Precorrin 8X <=> Hydrogenobyrinate (R05177, EC 5.4.99.61). Catalysed by precorrin-8X/cobalt-precorrin-8 methylmutase: cobH.
10. Hydrogenobyrinate <=> Hydrogenobyrinate a,c diamide. Hydrogenobyrinate + 2 L-Glutamine + 2 ATP + 2 H2O <=> Hydrogenobyrinate a,c diamide + 2 Orthophosphate + 2 L-Glutamate + 2 ADP (R05224, EC 6.3.5.9). Catalysed by cobyrinic acid a,c-diamide synthase: cbiA_1, cbiA_2.
11. Hydrogenobyrinate a,c diamide <=> Cob(II)yrinate a,c diamide. Reaction R05227.

## De novo pyrimidine biosynthesis, glutamine (+ PRPP) => UMP (module M00051, partly present)
1. L-Glutamine <=> Carbamoyl phosphate. 2 ATP + L-Glutamine + HCO3- + H2O <=> 2 ADP + Orthophosphate + L-Glutamate + Carbamoyl phosphate (R00575, EC 6.3.5.5). Catalysed by carbamoyl-phosphate synthase large subunit: carB (MCACP_09250); carbamoyl-phosphate synthase small subunit: carA_1 (MCACP_09240).
2. Carbamoyl phosphate <=> N-Carbamoyl-L-aspartate. Carbamoyl phosphate + L-Aspartate <=> Orthophosphate + N-Carbamoyl-L-aspartate (R01397, EC 2.1.3.2). Catalysed by aspartate carbamoyltransferase catalytic subunit: pyrB (MCACP_23840).
3. N-Carbamoyl-L-aspartate <=> (S)-Dihydroorotate. (S)-Dihydroorotate + H2O <=> N-Carbamoyl-L-aspartate (R01993, EC 3.5.2.3). Catalysed by dihydroorotase: dan (MCACP_15280), pyrC (MCACP_23850).
4. (S)-Dihydroorotate <=> Orotate. (S)-Dihydroorotate + NAD+ <=> Orotate + H+ + NADH (R01869, EC 1.3.1.14). Catalysed by dihydroorotate dehydrogenase electron transfer subunit: pyrK (MCACP_23880); dihydroorotate dehydrogenase (NAD+) catalytic subunit: pyrD (MCACP_23870).
5. Orotate + 5-Phospho-alpha-D-ribose 1-diphosphate <=> Orotidine 5'-phosphate. Orotidine 5'-phosphate + Diphosphate <=> Orotate + 5-Phospho-alpha-D-ribose 1-diphosphate (R01870, EC 2.4.2.10). Catalysed by orotate phosphoribosyltransferase: pyrE (MCACP_23860).
6. Orotidine 5'-phosphate <=> UMP. Orotidine 5'-phosphate <=> UMP + CO2 (R00965, EC 4.1.1.23). Catalysed by orotidine-5'-phosphate decarboxylase: pyrF (MCACP_09260).

## Pimeloyl-ACP biosynthesis, BioC-BioH pathway, malonyl-ACP => pimeloyl-ACP (module M00572, partly present)
1. Malonyl-[acyl-carrier protein] <=> Malonyl-[acp] methyl ester. Reaction R09543.
2. Malonyl-[acp] methyl ester <=> 3-Ketoglutaryl-[acp] methyl ester. Malonyl-[acp] methyl ester + Malonyl-[acyl-carrier protein] <=> 3-Ketoglutaryl-[acp] methyl ester + CO2 + Acyl-carrier protein (R10115, EC 2.3.1.179). Catalysed by 3-oxoacyl-[acyl-carrier-protein] synthase II: fabF.
3. 3-Ketoglutaryl-[acp] methyl ester <=> 3-Hydroxyglutaryl-[acp] methyl ester. 3-Ketoglutaryl-[acp] methyl ester + NADPH + H+ <=> 3-Hydroxyglutaryl-[acp] methyl ester + NADP+ (R10116, EC 1.1.1.100). Catalysed by 3-oxoacyl-[acyl-carrier protein] reductase: fabG_1, fabG_2.
4. 3-Hydroxyglutaryl-[acp] methyl ester <=> Enoylglutaryl-[acp] methyl ester. 3-Hydroxyglutaryl-[acp] methyl ester <=> Enoylglutaryl-[acp] methyl ester + H2O (R10117, EC 4.2.1.59). Catalysed by 3-hydroxyacyl-[acyl-carrier-protein] dehydratase: fabZ.
5. Enoylglutaryl-[acp] methyl ester <=> Glutaryl-[acp] methyl ester. Reaction R10118.
6. Glutaryl-[acp] methyl ester <=> 3-Ketopimeloyl-[acp] methyl ester. Glutaryl-[acp] methyl ester + Malonyl-[acyl-carrier protein] <=> 3-Ketopimeloyl-[acp] methyl ester + CO2 + Acyl-carrier protein (R10119, EC 2.3.1.179). Catalysed by 3-oxoacyl-[acyl-carrier-protein] synthase II: fabF.
7. 3-Ketopimeloyl-[acp] methyl ester <=> 3-Hydroxypimeloyl-[acp] methyl ester. 3-Ketopimeloyl-[acp] methyl ester + NADPH + H+ <=> 3-Hydroxypimeloyl-[acp] methyl ester + NADP+ (R10120, EC 1.1.1.100). Catalysed by 3-oxoacyl-[acyl-carrier protein] reductase: fabG_1, fabG_2.
8. 3-Hydroxypimeloyl-[acp] methyl ester <=> Enoylpimeloyl-[acp] methyl ester. 3-Hydroxypimeloyl-[acp] methyl ester <=> Enoylpimeloyl-[acp] methyl ester + H2O (R10121, EC 4.2.1.59). Catalysed by 3-hydroxyacyl-[acyl-carrier-protein] dehydratase: fabZ.
9. Enoylpimeloyl-[acp] methyl ester <=> Pimeloyl-[acyl-carrier protein] methyl ester. Reaction R10122.
10. Pimeloyl-[acyl-carrier protein] methyl ester <=> Pimeloyl-[acyl-carrier protein]. Reaction R09725.

## Pyrimidine deoxyribonucleotide biosynthesis, UDP => dTTP (module M00938, partly present)
1. UDP <=> dUDP. Reaction R02018 (MCACP_13100), as in step 7 of module M00053.
2. dUDP <=> dUTP. Reaction R02331 (ndk), as in step 8 of module M00053.
3. dUTP <=> dUMP. Reaction R02100.
4. dUMP <=> dTMP. 5,10-Methylenetetrahydrofolate + dUMP + NADPH + H+ <=> Tetrahydrofolate + dTMP + NADP+ (R06613, EC 2.1.1.148). Catalysed by thymidylate synthase (FAD): thyX (MCACP_27890).
5. dTMP <=> dTDP. ATP + dTMP <=> ADP + dTDP (R02094, EC 2.7.4.9). Catalysed by dTMP kinase: tmk (MCACP_00650).
6. dTDP <=> dTTP. ATP + dTDP <=> ADP + dTTP (R02093, EC 2.7.4.6). Catalysed by nucleoside-diphosphate kinase: ndk.

## Pantothenate biosynthesis, valine/L-aspartate => pantothenate (module M00119, partly present)
1. L-Valine <=> 3-Methyl-2-oxobutanoic acid. Reaction R01214 (ilvE_2), as in step 5 of module M00019.
2. 3-Methyl-2-oxobutanoic acid <=> 2-Dehydropantoate. 5,10-Methylenetetrahydrofolate + 3-Methyl-2-oxobutanoic acid + H2O <=> Tetrahydrofolate + 2-Dehydropantoate (R01226, EC 2.1.2.11). Catalysed by 3-methyl-2-oxobutanoate hydroxymethyltransferase: panB_1 (MCACP_01480), panB_2 (MCACP_11340).
3. 2-Dehydropantoate <=> (R)-Pantoate. Reaction R02472.
4. New starting compound: L-Aspartate <=> beta-Alanine. L-Aspartate <=> beta-Alanine + CO2 (R00489, EC 4.1.1.11). Catalysed by aspartate 1-decarboxylase: panD (MCACP_01760).
5. (R)-Pantoate + beta-Alanine <=> Pantothenate. ATP + (R)-Pantoate + beta-Alanine <=> AMP + Diphosphate + Pantothenate (R02473, EC 6.3.2.1). Catalysed by pantoate--beta-alanine ligase: panC (MCACP_01750).

## Galacturonate degradation, bacteria, galacturonate => pyruvate + glyceraldehyde-3P (module M00631, partly present)
1. D-Galacturonate <=> D-Tagaturonate. Reaction R01983.
2. D-Tagaturonate <=> D-Altronate. D-Altronate + NAD+ <=> D-Tagaturonate + NADH + H+ (R02555, EC 1.1.1.58). Catalysed by tagaturonate reductase: uxaB (MCACP_16830).
3. D-Altronate <=> 2-Dehydro-3-deoxy-D-gluconate. D-Altronate <=> 2-Dehydro-3-deoxy-D-gluconate + H2O (R01540, EC 4.2.1.7). Catalysed by altronate hydrolase: uxaA (MCACP_16820).
4. 2-Dehydro-3-deoxy-D-gluconate <=> 2-Dehydro-3-deoxy-6-phospho-D-gluconate. ATP + 2-Dehydro-3-deoxy-D-gluconate <=> ADP + 2-Dehydro-3-deoxy-6-phospho-D-gluconate (R01541, EC 2.7.1.45). Catalysed by 2-dehydro-3-deoxygluconokinase: kdgK (MCACP_18130).
5. 2-Dehydro-3-deoxy-6-phospho-D-gluconate <=> Pyruvate + D-Glyceraldehyde 3-phosphate. 2-Dehydro-3-deoxy-6-phospho-D-gluconate <=> D-Glyceraldehyde 3-phosphate + Pyruvate (R05605, EC 4.1.2.14). Catalysed by 2-dehydro-3-deoxyphosphogluconate aldolase / (4S)-4-hydroxy-2-oxoglutarate aldolase: kdgA (MCACP_18140).

## Biotin biosynthesis, BioW pathway, pimelate => pimeloyl-CoA => biotin (module M00577, partly present)
1. Pimelate <=> Pimeloyl-CoA. ATP + Pimelate + CoA <=> AMP + Diphosphate + Pimeloyl-CoA (R03209, EC 6.2.1.14). Catalysed by 6-carboxyhexanoate--CoA ligase: bioW (MCACP_13450).
2. Pimeloyl-CoA <=> 8-Amino-7-oxononanoate. Reaction R03210.
3. 8-Amino-7-oxononanoate <=> 7,8-Diaminononanoate. S-Adenosyl-L-methionine + 8-Amino-7-oxononanoate <=> S-Adenosyl-4-methylthio-2-oxobutanoate + 7,8-Diaminononanoate (R03231, EC 2.6.1.62). Catalysed by adenosylmethionine---8-amino-7-oxononanoate aminotransferase: bioK (MCACP_13430).
4. 7,8-Diaminononanoate <=> Dethiobiotin. ATP + 7,8-Diaminononanoate + CO2 <=> ADP + Orthophosphate + Dethiobiotin (R03182, EC 6.3.3.3). Catalysed by dethiobiotin synthetase: bioD1 (MCACP_13440).
5. Dethiobiotin <=> Biotin. Dethiobiotin + Sulfur donor + 2 S-Adenosyl-L-methionine + 2 e- + 2 H+ <=> Biotin + 2 L-Methionine + 2 5'-Deoxyadenosine (R01078, EC 2.8.1.6). Catalysed by biotin synthase: bioB_2 (MCACP_10750), bioB_3 (MCACP_13470), MCACP_19290.

## Fatty acid biosynthesis, initiation (module M00082, partly present)
1. Acetyl-CoA <=> Malonyl-CoA. ATP + Acetyl-CoA + HCO3- <=> ADP + Orthophosphate + Malonyl-CoA (R00742, EC 6.4.1.2). Catalysed by acetyl-CoA carboxylase, biotin carboxylase subunit: accC (MCACP_16760).
2. Malonyl-CoA <=> Malonyl-[acyl-carrier protein]. Malonyl-CoA + Acyl-carrier protein <=> CoA + Malonyl-[acyl-carrier protein] (R01626, EC 2.3.1.39). Catalysed by [acyl-carrier-protein] S-malonyltransferase: fabD (MCACP_09930).
3. From the substrate of step 1: Acetyl-CoA <=> Acetyl-[acyl-carrier protein]. Reaction R01624.
4. Acetyl-[acyl-carrier protein] + Malonyl-[acyl-carrier protein] <=> Acetoacetyl-[acp]. Reaction R04355 (fabF), as in step 1 of module M00083.
* Alternative to steps 3-4: Acetyl-CoA + Malonyl-[acyl-carrier protein] <=> Acetoacetyl-[acp]. Acetyl-CoA + Malonyl-[acyl-carrier protein] <=> Acetoacetyl-[acp] + CoA + CO2 (R10707, EC 2.3.1.180). Catalysed by 3-oxoacyl-[acyl-carrier-protein] synthase III: fabHA (MCACP_09910).

## Phenylalanine biosynthesis, chorismate => phenylpyruvate => phenylalanine (module M00024, partly present)
1. Chorismate <=> Prephenate (R01715, EC 5.4.99.5). Catalysed by chorismate mutase: aroH (MCACP_15540).
2. Prephenate <=> Phenylpyruvate. Prephenate <=> Phenylpyruvate + H2O + CO2 (R01373, EC 4.2.1.51). Catalysed by prephenate dehydratase: pheA (MCACP_15450).
3. Phenylpyruvate <=> L-Phenylalanine. L-Phenylalanine + 2-Oxoglutarate <=> Phenylpyruvate + L-Glutamate (R00694, EC 2.6.1.1, 2.6.1.9). Catalysed by aspartate aminotransferase: MCACP_16380; histidinol-phosphate aminotransferase: hisC.

## Tyrosine biosynthesis, chorismate => HPP => tyrosine (module M00025, partly present)
1. Chorismate <=> Prephenate. Reaction R01715 (aroH), as in step 1 of module M00024.
2. Prephenate <=> 3-(4-Hydroxyphenyl)pyruvate. Prephenate + NAD+ <=> 3-(4-Hydroxyphenyl)pyruvate + CO2 + NADH + H+ (R01728, EC 1.3.1.12). Catalysed by prephenate dehydrogenase: MCACP_15440.
3. 3-(4-Hydroxyphenyl)pyruvate <=> L-Tyrosine. L-Tyrosine + 2-Oxoglutarate <=> 3-(4-Hydroxyphenyl)pyruvate + L-Glutamate (R00734, EC 2.6.1.1, 2.6.1.9). Catalysed by aspartate aminotransferase: MCACP_16380; histidinol-phosphate aminotransferase: hisC.

## Coenzyme M biosynthesis (module M00358, partly present)
1. Phosphoenolpyruvate <=> (2R)-O-Phospho-3-sulfolactate. (2R)-O-Phospho-3-sulfolactate <=> Sulfite + Phosphoenolpyruvate (R07476, EC 4.4.1.19). Catalysed by phosphosulfolactate synthase: yitD (MCACP_01390).
2. (2R)-O-Phospho-3-sulfolactate <=> (2R)-3-Sulfolactate. (2R)-O-Phospho-3-sulfolactate + H2O <=> (2R)-3-Sulfolactate + Orthophosphate (R05789, EC 3.1.3.71). Catalysed by 2-phosphosulfolactate phosphatase: comB (MCACP_01400).
3. (2R)-3-Sulfolactate <=> 3-Sulfopyruvate. (2R)-3-Sulfolactate + NAD+ <=> 3-Sulfopyruvate + NADH + H+ (R07136, EC 1.1.1.37). Catalysed by malate dehydrogenase: mdh.
4. 3-Sulfopyruvate <=> Sulfoacetaldehyde. Reaction R05774.
5. Sulfoacetaldehyde <=> Coenzyme M. Reaction R09153.

## NAD biosynthesis, aspartate => quinolinate => NAD (module M00115, partly present)
1. L-Aspartate <=> Iminoaspartate. Reaction R00481 or R07410 or R07407.
2. Iminoaspartate <=> Quinolinate. Reaction R04292.
3. Quinolinate <=> Nicotinate D-ribonucleotide. Nicotinate D-ribonucleotide + Diphosphate + CO2 <=> Quinolinate + 5-Phospho-alpha-D-ribose 1-diphosphate (R03348, EC 2.4.2.19). Catalysed by nicotinate-nucleotide pyrophosphorylase (carboxylating): nadC (MCACP_19700).
4. Nicotinate D-ribonucleotide <=> Deamino-NAD+. ATP + Nicotinate D-ribonucleotide <=> Diphosphate + Deamino-NAD+ (R03005, EC 2.7.7.18). Catalysed by nicotinate-nucleotide adenylyltransferase: nadD (MCACP_06120).
5. Deamino-NAD+ <=> NAD+. ATP + Deamino-NAD+ + Ammonia <=> AMP + Diphosphate + NAD+ (R00189, EC 6.3.1.5). Catalysed by NAD+ synthase: nadE (MCACP_19770).

## Isoleucine biosynthesis, pyruvate => 2-oxobutanoate (module M00535, partly present)
1. Pyruvate <=> (R)-2-Methylmalate. Reaction R07399.
2. (R)-2-Methylmalate <=> 2-Methylmaleate. (R)-2-Methylmalate <=> 2-Methylmaleate + H2O (R03896, EC 4.2.1.35). Catalysed by 3-isopropylmalate/(R)-2-methylmalate dehydratase large subunit: dmdA_1, dmdA_2; 3-isopropylmalate/(R)-2-methylmalate dehydratase small subunit: dmdB_1, dmdB_2.
3. 2-Methylmaleate <=> D-erythro-3-Methylmalate. 2-Methylmaleate + H2O <=> D-erythro-3-Methylmalate (R03898, EC 4.2.1.35). Catalysed by 3-isopropylmalate/(R)-2-methylmalate dehydratase large subunit: dmdA_1, dmdA_2; 3-isopropylmalate/(R)-2-methylmalate dehydratase small subunit: dmdB_1, dmdB_2.
4. D-erythro-3-Methylmalate <=> 2-Oxobutanoate. 2-Oxobutanoate + CO2 + NADH + H+ <=> D-erythro-3-Methylmalate + NAD+ (R00994, EC 1.1.1.85). Catalysed by 3-isopropylmalate dehydrogenase: leuB.

## Glycogen biosynthesis, glucose-1P => glycogen/starch (module M00854, partly present)
1. D-Glucose 1-phosphate <=> UDP-glucose. Reaction R00289 (gtaB), as in step 3 of module M00549.
2. UDP-glucose <=> Amylose. Reaction R00292.
3. From the substrate of step 1: D-Glucose 1-phosphate <=> ADP-glucose. Reaction R00948.
4. ADP-glucose <=> Amylose. ADP-glucose + Amylose <=> ADP + Amylose (R02421, EC 2.4.1.21). Catalysed by starch synthase: glgA (MCACP_21160).
5. Amylose <=> Starch (R02110, EC 2.4.1.18). Catalysed by 1,4-alpha-glucan branching enzyme: MCACP_20990.

## Lipoic acid biosynthesis, plants and bacteria, octanoyl-ACP => dihydrolipoyl-E2/H (module M00881, partly present)
1. Octanoyl-[acp] <=> [Lipoyl-carrier protein E2]-N6-octanoyl-L-lysine. Reaction R12427.
2. [Lipoyl-carrier protein E2]-N6-octanoyl-L-lysine <=> Enzyme N6-(dihydrolipoyl)lysine. [Lipoyl-carrier protein E2]-N6-octanoyl-L-lysine + [Fe-S] cluster scaffold protein carrying a [4Fe-4S]2+ cluster + 2 S-Adenosyl-L-methionine + 2 Reduced [2Fe-2S] ferredoxin + 8 H+ <=> Enzyme N6-(dihydrolipoyl)lysine + [Fe-S] cluster scaffold protein + 2 Hydrogen sulfide + 4 Fe2+ + 2 L-Methionine + 2 5'-Deoxyadenosine + 2 Oxidized [2Fe-2S] ferredoxin (R12423, EC 2.8.1.8). Catalysed by lipoyl synthase: lipA2 (MCACP_19560).
3. From the substrate of step 1: Octanoyl-[acp] <=> [Glycine cleavage system H]-N6-octanoyl-L-lysine. Octanoyl-[acp] + Glycine cleavage system H <=> [Glycine cleavage system H]-N6-octanoyl-L-lysine + Acyl-carrier protein (R12428, EC 2.3.1.181). Catalysed by lipoyl(octanoyl) transferase: lipM (MCACP_21320).
4. [Glycine cleavage system H]-N6-octanoyl-L-lysine <=> Dihydrolipoylprotein. [Glycine cleavage system H]-N6-octanoyl-L-lysine + [Fe-S] cluster scaffold protein carrying a [4Fe-4S]2+ cluster + 2 S-Adenosyl-L-methionine + 2 Reduced [2Fe-2S] ferredoxin + 8 H+ <=> Dihydrolipoylprotein + [Fe-S] cluster scaffold protein + 2 Hydrogen sulfide + 4 Fe2+ + 2 L-Methionine + 2 5'-Deoxyadenosine + 2 Oxidized [2Fe-2S] ferredoxin (R12424, EC 2.8.1.8). Catalysed by lipoyl synthase: lipA2.

## Menaquinone biosynthesis, modified futalosine pathway (module M00931, partly present)
1. Chorismate <=> 3-[(1-Carboxyvinyl)oxy]benzoate. Chorismate <=> 3-[(1-Carboxyvinyl)oxy]benzoate + H2O (R10666, EC 4.2.1.151). Catalysed by chorismate dehydratase: mqnA (MCACP_07310).
2. 3-[(1-Carboxyvinyl)oxy]benzoate <=> 6-Amino-6-deoxyfutalosine. S-Adenosyl-L-methionine + 3-[(1-Carboxyvinyl)oxy]benzoate + H2O <=> 6-Amino-6-deoxyfutalosine + L-Methionine + HCO3- (R10667, EC 2.5.1.120). Catalysed by aminodeoxyfutalosine synthase: mqnE (MCACP_07320).
3. 6-Amino-6-deoxyfutalosine <=> Dehypoxanthine futalosine. Reaction R10668.
4. Dehypoxanthine futalosine <=> Cyclic dehypoxanthine futalosine. Dehypoxanthine futalosine + S-Adenosyl-L-methionine <=> Cyclic dehypoxanthine futalosine + 5'-Deoxyadenosine + L-Methionine (R08588, EC 1.21.98.1). Catalysed by cyclic dehypoxanthinyl futalosine synthase: mqnC (MCACP_07300).
5. Cyclic dehypoxanthine futalosine <=> 1,4-Dihydroxy-6-naphthoate. Reaction R08589.

## Guanine ribonucleotide degradation, GMP => Urate (module M00959, partly present)
1. GMP <=> Guanosine. GMP + H2O <=> Guanosine + Orthophosphate (R01227, EC 3.1.3.5). Catalysed by 5'/3'-nucleotidase: surE.
2. Guanosine <=> Guanine. Guanosine + Orthophosphate <=> Guanine + alpha-D-Ribose 1-phosphate (R02147, EC 2.4.2.1, 2.4.2.15). Catalysed by purine-nucleoside/S-methyl-5'-thioadenosine phosphorylase / adenosine deaminase: rl5; guanosine phosphorylase: mtnP_2 (MCACP_10560).
3. Guanine <=> Xanthine. Reaction R01676.
4. Xanthine <=> Urate. Reaction R02103 (xdhA, ndhF_2, ndhS_1), as in step 7 of module M00958.

## Serine biosynthesis, glycerate-3P => serine (module M00020, partly present)
1. 3-Phospho-D-glycerate <=> 3-Phosphonooxypyruvate. 3-Phospho-D-glycerate + NAD+ <=> 3-Phosphonooxypyruvate + NADH + H+ (R01513, EC 1.1.1.95). Catalysed by D-3-phosphoglycerate dehydrogenase / 2-oxoglutarate reductase: serA (MCACP_00350), ghrB (MCACP_05660).
2. 3-Phosphonooxypyruvate <=> O-Phospho-L-serine. Reaction R04173.
3. O-Phospho-L-serine <=> L-Serine. O-Phospho-L-serine + H2O <=> L-Serine + Orthophosphate (R00582, EC 3.1.3.3). Catalysed by phosphoserine phosphatase: pspA (MCACP_12760).

## Methionine degradation (module M00035, partly present)
1. L-Methionine <=> S-Adenosyl-L-methionine. Orthophosphate + Diphosphate + S-Adenosyl-L-methionine <=> ATP + L-Methionine + H2O (R00177, EC 2.5.1.6). Catalysed by S-adenosylmethionine synthetase: metK (MCACP_09370).
2. S-Adenosyl-L-methionine <=> S-Adenosyl-L-homocysteine. Reaction R04858.
3. S-Adenosyl-L-homocysteine <=> L-Homocysteine. S-Adenosyl-L-homocysteine + H2O <=> Adenosine + L-Homocysteine (R00192, EC 3.13.2.1). Catalysed by adenosylhomocysteinase: ahcY (MCACP_05270).
4. L-Serine + L-Homocysteine <=> L-Cystathionine. Reaction R01290.

## Galactose degradation, Leloir pathway, galactose => alpha-D-glucose-1P (module M00632, partly present)
1. D-Galactose <=> alpha-D-Galactose. Reaction R10619.
2. alpha-D-Galactose <=> alpha-D-Galactose 1-phosphate. Reaction R01092.
3. alpha-D-Galactose 1-phosphate + UDP-glucose <=> UDP-alpha-D-galactose + D-Glucose 1-phosphate. UDP-glucose + alpha-D-Galactose 1-phosphate <=> D-Glucose 1-phosphate + UDP-alpha-D-galactose (R00955, EC 2.7.7.12). Catalysed by UDPglucose--hexose-1-phosphate uridylyltransferase: galT (MCACP_21150).
4. UDP-alpha-D-galactose <=> UDP-glucose. UDP-glucose <=> UDP-alpha-D-galactose (R00291, EC 5.1.3.2). Catalysed by UDP-glucose 4-epimerase: galE_1 (MCACP_07640), galE_3 (MCACP_07700).

## Phosphatidylethanolamine (PE) biosynthesis, PA => PS => PE (module M00093, partly present)
1. Phosphatidate <=> CDP-diacylglycerol. CTP + Phosphatidate <=> Diphosphate + CDP-diacylglycerol (R01799, EC 2.7.7.41). Catalysed by phosphatidate cytidylyltransferase: MCACP_11660.
2. CDP-diacylglycerol <=> Phosphatidylserine. Reaction R01800.
3. Phosphatidylserine <=> Phosphatidylethanolamine. Phosphatidylserine <=> Phosphatidylethanolamine + CO2 (R02055, EC 4.1.1.65). Catalysed by phosphatidylserine decarboxylase: psd (MCACP_04370).

## Further reactions
* Hexanoyl-CoA <=> trans-Hex-2-enoyl-CoA. Hexanoyl-CoA + FAD <=> trans-Hex-2-enoyl-CoA + FADH2 (R04751, EC 1.3.8.1). Catalysed by butyryl-CoA dehydrogenase: bcd_1 (MCACP_14220), bcd_2 (MCACP_25310).
* 3-Oxohexanoyl-CoA <=> Butanoyl-CoA + Acetyl-CoA. Acetyl-CoA + Butanoyl-CoA <=> CoA + 3-Oxohexanoyl-CoA (R01177, EC 2.3.1.9). Catalysed by acetyl-CoA C-acetyltransferase: MCACP_23690, thlA (MCACP_25330).
* Butanoyl-CoA <=> Crotonoyl-CoA. Butanoyl-CoA + FAD <=> FADH2 + Crotonoyl-CoA (R01175, EC 1.3.8.1). Catalysed by butyryl-CoA dehydrogenase: bcd_1, bcd_2.
* Crotonoyl-CoA <=> (S)-3-Hydroxybutanoyl-CoA. (S)-3-Hydroxybutanoyl-CoA <=> Crotonoyl-CoA + H2O (R03026, EC 4.2.1.150). Catalysed by short-chain-enoyl-CoA hydratase: crt (MCACP_25260).
* Acetoacetyl-CoA <=> Acetyl-CoA. 2 Acetyl-CoA <=> CoA + Acetoacetyl-CoA (R00238, EC 2.3.1.9). Catalysed by acetyl-CoA C-acetyltransferase: MCACP_23690, thlA.
* 4-Hydroxybutyryl-CoA <=> Crotonoyl-CoA. 4-Hydroxybutyryl-CoA <=> Crotonoyl-CoA + H2O (R10782, EC 4.2.1.120). Catalysed by 4-hydroxybutyryl-CoA dehydratase / vinylacetyl-CoA-Delta-isomerase: abfD (MCACP_25390).
* 2-Hydroxy-2,4-pentadienoate <=> 4-Hydroxy-2-oxopentanoate. 2-Hydroxy-2,4-pentadienoate + H2O <=> 4-Hydroxy-2-oxopentanoate (R02601, EC 4.2.1.80). Catalysed by 2-keto-4-pentenoate hydratase: tesE (MCACP_19680).
* 4-Hydroxy-2-oxopentanoate <=> Pyruvate + Acetaldehyde. Acetaldehyde + Pyruvate <=> 4-Hydroxy-2-oxopentanoate (R00750, EC 4.1.3.39). Catalysed by 4-hydroxy 2-oxovalerate aldolase: MCACP_19660.
* Acetaldehyde <=> Acetyl-CoA. Acetaldehyde + CoA + NAD+ <=> Acetyl-CoA + NADH + H+ (R00228, EC 1.2.1.10). Catalysed by acetaldehyde dehydrogenase: MCACP_19670.
* Propanal <=> Propanoyl-CoA. Propanal + NAD+ + CoA <=> Propanoyl-CoA + NADH + H+ (R09097, EC 1.2.1.87). Catalysed by propionaldehyde dehydrogenase: sucD_2 (MCACP_10940), astD (MCACP_25930).
* 2-Oxoglutarate + Acetyl-CoA <=> (R)-2-Hydroxybutane-1,2,4-tricarboxylate. Acetyl-CoA + H2O + 2-Oxoglutarate <=> (R)-2-Hydroxybutane-1,2,4-tricarboxylate + CoA (R00271, EC 2.3.3.14). Catalysed by homocitrate synthase NifV: frbC (MCACP_03380).
* (R)-2-Hydroxybutane-1,2,4-tricarboxylate <=> (Z)-But-1-ene-1,2,4-tricarboxylate. (R)-2-Hydroxybutane-1,2,4-tricarboxylate <=> (Z)-But-1-ene-1,2,4-tricarboxylate + H2O (R03444, EC 4.2.1.114). Catalysed by methanogen homoaconitase large subunit: hacA (MCACP_26180).
* (Z)-But-1-ene-1,2,4-tricarboxylate <=> Homoisocitrate. Homoisocitrate <=> (Z)-But-1-ene-1,2,4-tricarboxylate + H2O (R04371, EC 4.2.1.114). Catalysed by methanogen homoaconitase large subunit: hacA.
* (R)-2-Hydroxybutane-1,2,4-tricarboxylate <=> Homoisocitrate (R09720, EC 4.2.1.114). Catalysed by methanogen homoaconitase large subunit: hacA.
* (R)-(Homo)2-citrate <=> cis-(Homo)2-aconitate. (R)-(Homo)2-citrate <=> cis-(Homo)2-aconitate + H2O (R10392, EC 4.2.1.114). Catalysed by methanogen homoaconitase large subunit: hacA.
* cis-(Homo)2-aconitate <=> (-)-threo-Iso(homo)2-citrate. cis-(Homo)2-aconitate + H2O <=> (-)-threo-Iso(homo)2-citrate (R10393, EC 4.2.1.114). Catalysed by methanogen homoaconitase large subunit: hacA.
* (R)-(Homo)2-citrate <=> (-)-threo-Iso(homo)2-citrate (R10391, EC 4.2.1.114). Catalysed by methanogen homoaconitase large subunit: hacA.
* (R)-(Homo)3-citrate <=> cis-(Homo)3-aconitate. (R)-(Homo)3-citrate <=> cis-(Homo)3-aconitate + H2O (R10395, EC 4.2.1.114). Catalysed by methanogen homoaconitase large subunit: hacA.
* cis-(Homo)3-aconitate <=> (-)-threo-Iso(homo)3-citrate. cis-(Homo)3-aconitate + H2O <=> (-)-threo-Iso(homo)3-citrate (R10396, EC 4.2.1.114). Catalysed by methanogen homoaconitase large subunit: hacA.
* (R)-(Homo)3-citrate <=> (-)-threo-Iso(homo)3-citrate (R10394, EC 4.2.1.114). Catalysed by methanogen homoaconitase large subunit: hacA.
* (R)-3-Hydroxybutanoyl-CoA <=> Crotonoyl-CoA. (R)-3-Hydroxybutanoyl-CoA <=> Crotonoyl-CoA + H2O (R03027, EC 4.2.1.55). Catalysed by 3-hydroxybutyryl-CoA dehydratase: MCACP_14230.
* 2-Oxoglutarate <=> L-Glutamate. L-Glutamate + NADP+ + H2O <=> 2-Oxoglutarate + Ammonia + NADPH + H+ (R00248, EC 1.4.1.13). Catalysed by glutamate synthase (NADPH) small chain: gltD (MCACP_16680).
* D-Erythrose 4-phosphate + Glycerone phosphate <=> Sedoheptulose 1,7-bisphosphate. Sedoheptulose 1,7-bisphosphate <=> Glycerone phosphate + D-Erythrose 4-phosphate (R01829, EC 4.1.2.13). Catalysed by fructose-bisphosphate aldolase, class II: ydjI, fba.
* 5'-Methylthioadenosine <=> 5-Methylthio-D-ribose. 5'-Methylthioadenosine + H2O <=> Adenine + 5-Methylthio-D-ribose (R01401, EC 3.2.2.9). Catalysed by adenosylhomocysteine nucleosidase: mtnN (MCACP_07410).
* 5'-Methylthioadenosine <=> S-Methyl-5-thio-D-ribose 1-phosphate. 5'-Methylthioadenosine + Orthophosphate <=> Adenine + S-Methyl-5-thio-D-ribose 1-phosphate (R01402, EC 2.4.2.28). Catalysed by purine-nucleoside/S-methyl-5'-thioadenosine phosphorylase / adenosine deaminase: rl5.
* S-Methyl-5-thio-D-ribose 1-phosphate <=> S-Methyl-5-thio-D-ribulose 1-phosphate (R04420, EC 5.3.1.23). Catalysed by methylthioribose-1-phosphate isomerase: drdI (MCACP_03400), mtnA (MCACP_10590).
* trans-Anhydromevalonate 5-phosphate <=> Isopentenyl phosphate. trans-Anhydromevalonate 5-phosphate <=> Isopentenyl phosphate + CO2 (R12895, EC 4.1.1.126). Catalysed by flavin prenyltransferase: ecdB (MCACP_19610).
* 5-Oxopentanoate <=> Glutarate. 5-Oxopentanoate + NAD+ + H2O <=> Glutarate + NADH + H+ (R02401, EC 1.2.1.20). Catalysed by succinate-semialdehyde dehydrogenase / glutarate-semialdehyde dehydrogenase: gabD (MCACP_24120).
* Glycine <=> L-Serine. 5,10-Methylenetetrahydrofolate + Glycine + H2O <=> Tetrahydrofolate + L-Serine (R00945, EC 2.1.2.1). Catalysed by glycine hydroxymethyltransferase: glyA (MCACP_26940).
* D-Glycerate <=> 2-Phospho-D-glycerate. D-Glycerate + ATP <=> 2-Phospho-D-glycerate + ADP (R08572, EC 2.7.1.165). Catalysed by glycerate 2-kinase: garK (MCACP_04180).
* 2-Phosphoglycolate <=> Glycolate. 2-Phosphoglycolate + H2O <=> Glycolate + Orthophosphate (R01334, EC 3.1.3.18). Catalysed by phosphoglycolate phosphatase: mupP (MCACP_24100).
* Glycolate + Oxygen <=> Glyoxylate + Hydrogen peroxide (R00475, EC 1.1.3.15). Catalysed by glycolate dehydrogenase FAD-linked subunit: MCACP_00600, MCACP_09450; glycolate dehydrogenase iron-sulfur subunit: lutA (MCACP_00620), glpC (MCACP_26120).
* Uridine <=> alpha-D-Ribose 1-phosphate. Uridine + Orthophosphate <=> Uracil + alpha-D-Ribose 1-phosphate (R01876, EC 2.4.2.2, 2.4.2.3). Catalysed by pyrimidine-nucleoside phosphorylase: pdp (MCACP_25440); uridine phosphorylase: udp (MCACP_10550).
* D-Ribulose 1-phosphate <=> Glycerone phosphate. D-Ribulose 1-phosphate <=> Glycerone phosphate + Glycolaldehyde (R12696, EC 4.1.2.17). Catalysed by L-fuculose-phosphate aldolase: mtnB (MCACP_25970).
* Demethylmenaquinol <=> Menaquinol. Demethylmenaquinol + S-Adenosyl-L-methionine <=> Menaquinol + S-Adenosyl-L-homocysteine (R09736, EC 2.1.1.163). Catalysed by demethylmenaquinone methyltransferase / 2-methoxy-6-polyprenyl-1,4-benzoquinol methylase: menG (MCACP_14720).
* 4-Hydroxybenzoate + all-trans-Polyprenyl diphosphate <=> 4-Hydroxy-3-polyprenylbenzoate. all-trans-Polyprenyl diphosphate + 4-Hydroxybenzoate <=> 4-Hydroxy-3-polyprenylbenzoate + Diphosphate (R05000, EC 2.5.1.39). Catalysed by 4-hydroxybenzoate polyprenyltransferase: coq2 (MCACP_06310).
* 4-Hydroxy-3-polyprenylbenzoate <=> 2-Polyprenylphenol. 2-Polyprenylphenol + CO2 <=> 4-Hydroxy-3-polyprenylbenzoate (R04985, EC 4.1.1.98). Catalysed by 4-hydroxy-3-polyprenylbenzoate decarboxylase: ubiD (MCACP_06300); flavin prenyltransferase: ecdB.
